A KEGG organism pathway
Organism: Anaplasma centrale (Prokaryotes > Bacteria > Alphaproteobacteria > Anaplasma)
The steps and any description are KEGG's general ones. This genome's genes are matched to them by orthology.

Reaction sequence 1
1. Acetyl-[acyl-carrier protein] + Malonyl-[acyl-carrier protein] => Acetoacetyl-[acp]. Acetyl-[acyl-carrier protein] + Malonyl-[acyl-carrier protein] <=> Acetoacetyl-[acp] + CO2 + Acyl-carrier protein (R04355, EC 2.3.1.179). Catalysed by 3-oxoacyl-[acyl-carrier-protein] synthase II: fabF (ACIS_00959).
2. Acetoacetyl-[acp] => (3R)-3-Hydroxybutanoyl-[acyl-carrier protein]. (3R)-3-Hydroxybutanoyl-[acyl-carrier protein] + NADP+ <=> Acetoacetyl-[acp] + NADPH + H+ (R04533, EC 1.1.1.100). Catalysed by 3-oxoacyl-[acyl-carrier protein] reductase: fabG (ACIS_00728).
3. (3R)-3-Hydroxybutanoyl-[acyl-carrier protein] => But-2-enoyl-[acyl-carrier protein]. (3R)-3-Hydroxybutanoyl-[acyl-carrier protein] <=> But-2-enoyl-[acyl-carrier protein] + H2O (R04428, EC 4.2.1.59). Catalysed by 3-hydroxyacyl-[acyl-carrier-protein] dehydratase: fabZ (ACIS_00266).
4. But-2-enoyl-[acyl-carrier protein] => Butyryl-[acp]. Butyryl-[acp] + NAD+ <=> But-2-enoyl-[acyl-carrier protein] + NADH + H+ (R04429, EC 1.3.1.9). Catalysed by enoyl-[acyl-carrier protein] reductase I: fabI (ACIS_00870); enoyl-[acyl-carrier protein] reductase II: ACIS_01056. Alternatively: Butyryl-[acp] + NADP+ <=> But-2-enoyl-[acyl-carrier protein] + NADPH + H+ (R04430, EC 1.3.1.10). Catalysed by enoyl-[acyl-carrier protein] reductase I: fabI.
5. Butyryl-[acp] + Malonyl-[acyl-carrier protein] => 3-Oxohexanoyl-[acp]. Butyryl-[acp] + Malonyl-[acyl-carrier protein] <=> 3-Oxohexanoyl-[acp] + CO2 + Acyl-carrier protein (R04952, EC 2.3.1.179). Catalysed by 3-oxoacyl-[acyl-carrier-protein] synthase II: fabF.
6. 3-Oxohexanoyl-[acp] => (3R)-3-Hydroxyhexanoyl-[acyl-carrier protein]. (3R)-3-Hydroxyhexanoyl-[acyl-carrier protein] + NADP+ <=> 3-Oxohexanoyl-[acp] + NADPH + H+ (R04953, EC 1.1.1.100). Catalysed by 3-oxoacyl-[acyl-carrier protein] reductase: fabG.
7. (3R)-3-Hydroxyhexanoyl-[acyl-carrier protein] => trans-Hex-2-enoyl-[acp]. (3R)-3-Hydroxyhexanoyl-[acyl-carrier protein] <=> trans-Hex-2-enoyl-[acp] + H2O (R04954, EC 4.2.1.59). Catalysed by 3-hydroxyacyl-[acyl-carrier-protein] dehydratase: fabZ.
8. trans-Hex-2-enoyl-[acp] => Hexanoyl-[acp]. Hexanoyl-[acp] + NAD+ <=> trans-Hex-2-enoyl-[acp] + NADH + H+ (R04955, EC 1.3.1.9). Catalysed by enoyl-[acyl-carrier protein] reductase I: fabI; enoyl-[acyl-carrier protein] reductase II: ACIS_01056. Alternatively: Hexanoyl-[acp] + NADP+ <=> trans-Hex-2-enoyl-[acp] + NADPH + H+ (R04956, EC 1.3.1.10). Catalysed by enoyl-[acyl-carrier protein] reductase I: fabI.
9. Hexanoyl-[acp] + Malonyl-[acyl-carrier protein] => 3-Oxooctanoyl-[acp]. Hexanoyl-[acp] + Malonyl-[acyl-carrier protein] <=> 3-Oxooctanoyl-[acp] + CO2 + Acyl-carrier protein (R04957, EC 2.3.1.179). Catalysed by 3-oxoacyl-[acyl-carrier-protein] synthase II: fabF.
10. 3-Oxooctanoyl-[acp] => (3R)-3-Hydroxyoctanoyl-[acyl-carrier protein]. (3R)-3-Hydroxyoctanoyl-[acyl-carrier protein] + NADP+ <=> 3-Oxooctanoyl-[acp] + NADPH + H+ (R04536, EC 1.1.1.100). Catalysed by 3-oxoacyl-[acyl-carrier protein] reductase: fabG.
11. (3R)-3-Hydroxyoctanoyl-[acyl-carrier protein] => trans-Oct-2-enoyl-[acp]. (3R)-3-Hydroxyoctanoyl-[acyl-carrier protein] <=> trans-Oct-2-enoyl-[acp] + H2O (R04537, EC 4.2.1.59). Catalysed by 3-hydroxyacyl-[acyl-carrier-protein] dehydratase: fabZ.
12. trans-Oct-2-enoyl-[acp] => Octanoyl-[acp]. Octanoyl-[acp] + NAD+ <=> trans-Oct-2-enoyl-[acp] + NADH + H+ (R04958, EC 1.3.1.9). Catalysed by enoyl-[acyl-carrier protein] reductase I: fabI; enoyl-[acyl-carrier protein] reductase II: ACIS_01056. Alternatively: Octanoyl-[acp] + NADP+ <=> trans-Oct-2-enoyl-[acp] + NADPH + H+ (R04959, EC 1.3.1.10). Catalysed by enoyl-[acyl-carrier protein] reductase I: fabI.
13. Octanoyl-[acp] + Malonyl-[acyl-carrier protein] => 3-Oxodecanoyl-[acp]. Octanoyl-[acp] + Malonyl-[acyl-carrier protein] <=> 3-Oxodecanoyl-[acp] + CO2 + Acyl-carrier protein (R04960, EC 2.3.1.179). Catalysed by 3-oxoacyl-[acyl-carrier-protein] synthase II: fabF.
14. 3-Oxodecanoyl-[acp] => (3R)-3-Hydroxydecanoyl-[acyl-carrier protein]. (3R)-3-Hydroxydecanoyl-[acyl-carrier protein] + NADP+ <=> 3-Oxodecanoyl-[acp] + NADPH (R04534, EC 1.1.1.100). Catalysed by 3-oxoacyl-[acyl-carrier protein] reductase: fabG.
15. (3R)-3-Hydroxydecanoyl-[acyl-carrier protein] => trans-Dec-2-enoyl-[acp]. (3R)-3-Hydroxydecanoyl-[acyl-carrier protein] <=> trans-Dec-2-enoyl-[acp] + H2O (R04535, EC 4.2.1.59). Catalysed by 3-hydroxyacyl-[acyl-carrier-protein] dehydratase: fabZ.
16. trans-Dec-2-enoyl-[acp] => Decanoyl-[acp]. Decanoyl-[acp] + NAD+ <=> trans-Dec-2-enoyl-[acp] + NADH + H+ (R04961, EC 1.3.1.9). Catalysed by enoyl-[acyl-carrier protein] reductase I: fabI; enoyl-[acyl-carrier protein] reductase II: ACIS_01056. Alternatively: Decanoyl-[acp] + NADP+ <=> trans-Dec-2-enoyl-[acp] + NADPH + H+ (R04962, EC 1.3.1.10). Catalysed by enoyl-[acyl-carrier protein] reductase I: fabI.
17. Decanoyl-[acp] + Malonyl-[acyl-carrier protein] => 3-Oxododecanoyl-[acp]. Decanoyl-[acp] + Malonyl-[acyl-carrier protein] <=> 3-Oxododecanoyl-[acp] + CO2 + Acyl-carrier protein (R04963, EC 2.3.1.179). Catalysed by 3-oxoacyl-[acyl-carrier-protein] synthase II: fabF.
18. 3-Oxododecanoyl-[acp] => (3R)-3-Hydroxydodecanoyl-[acyl-carrier protein]. (3R)-3-Hydroxydodecanoyl-[acyl-carrier protein] + NADP+ <=> 3-Oxododecanoyl-[acp] + NADPH + H+ (R04964, EC 1.1.1.100). Catalysed by 3-oxoacyl-[acyl-carrier protein] reductase: fabG.
19. (3R)-3-Hydroxydodecanoyl-[acyl-carrier protein] => trans-Dodec-2-enoyl-[acp]. (3R)-3-Hydroxydodecanoyl-[acyl-carrier protein] <=> trans-Dodec-2-enoyl-[acp] + H2O (R04965, EC 4.2.1.59). Catalysed by 3-hydroxyacyl-[acyl-carrier-protein] dehydratase: fabZ.
20. trans-Dodec-2-enoyl-[acp] => Dodecanoyl-[acyl-carrier protein]. Dodecanoyl-[acyl-carrier protein] + NAD+ <=> trans-Dodec-2-enoyl-[acp] + NADH + H+ (R04724, EC 1.3.1.9). Catalysed by enoyl-[acyl-carrier protein] reductase I: fabI; enoyl-[acyl-carrier protein] reductase II: ACIS_01056. Alternatively: Dodecanoyl-[acyl-carrier protein] + NADP+ <=> trans-Dodec-2-enoyl-[acp] + NADPH + H+ (R04725, EC 1.3.1.10). Catalysed by enoyl-[acyl-carrier protein] reductase I: fabI.
21. Dodecanoyl-[acyl-carrier protein] + Malonyl-[acyl-carrier protein] => 3-Oxotetradecanoyl-[acp]. Dodecanoyl-[acyl-carrier protein] + Malonyl-[acyl-carrier protein] <=> 3-Oxotetradecanoyl-[acp] + CO2 + Acyl-carrier protein (R04726, EC 2.3.1.179). Catalysed by 3-oxoacyl-[acyl-carrier-protein] synthase II: fabF.
22. 3-Oxotetradecanoyl-[acp] => (3R)-3-Hydroxytetradecanoyl-[acyl-carrier protein]. (3R)-3-Hydroxytetradecanoyl-[acyl-carrier protein] + NADP+ <=> 3-Oxotetradecanoyl-[acp] + NADPH + H+ (R04566, EC 1.1.1.100). Catalysed by 3-oxoacyl-[acyl-carrier protein] reductase: fabG.
23. (3R)-3-Hydroxytetradecanoyl-[acyl-carrier protein] => trans-Tetradec-2-enoyl-[acp]. (3R)-3-Hydroxytetradecanoyl-[acyl-carrier protein] <=> trans-Tetradec-2-enoyl-[acp] + H2O (R04568, EC 4.2.1.59). Catalysed by 3-hydroxyacyl-[acyl-carrier-protein] dehydratase: fabZ.
24. trans-Tetradec-2-enoyl-[acp] => Tetradecanoyl-[acp]. Tetradecanoyl-[acp] + NAD+ <=> trans-Tetradec-2-enoyl-[acp] + NADH + H+ (R04966, EC 1.3.1.9). Catalysed by enoyl-[acyl-carrier protein] reductase I: fabI; enoyl-[acyl-carrier protein] reductase II: ACIS_01056. Alternatively: Tetradecanoyl-[acp] + NADP+ <=> trans-Tetradec-2-enoyl-[acp] + NADPH + H+ (R04967, EC 1.3.1.10). Catalysed by enoyl-[acyl-carrier protein] reductase I: fabI.
25. Tetradecanoyl-[acp] + Malonyl-[acyl-carrier protein] => 3-Oxohexadecanoyl-[acp]. Tetradecanoyl-[acp] + Malonyl-[acyl-carrier protein] <=> 3-Oxohexadecanoyl-[acp] + CO2 + Acyl-carrier protein (R04968, EC 2.3.1.179). Catalysed by 3-oxoacyl-[acyl-carrier-protein] synthase II: fabF.
26. 3-Oxohexadecanoyl-[acp] => (3R)-3-Hydroxypalmitoyl-[acyl-carrier protein]. (3R)-3-Hydroxypalmitoyl-[acyl-carrier protein] + NADP+ <=> 3-Oxohexadecanoyl-[acp] + NADPH + H+ (R04543, EC 1.1.1.100). Catalysed by 3-oxoacyl-[acyl-carrier protein] reductase: fabG.
27. (3R)-3-Hydroxypalmitoyl-[acyl-carrier protein] => trans-Hexadec-2-enoyl-[acp]. (3R)-3-Hydroxypalmitoyl-[acyl-carrier protein] <=> trans-Hexadec-2-enoyl-[acp] + H2O (R04544, EC 4.2.1.59). Catalysed by 3-hydroxyacyl-[acyl-carrier-protein] dehydratase: fabZ.
28. trans-Hexadec-2-enoyl-[acp] => Hexadecanoyl-[acp]. Hexadecanoyl-[acp] + NAD+ <=> trans-Hexadec-2-enoyl-[acp] + NADH + H+ (R04969, EC 1.3.1.9). Catalysed by enoyl-[acyl-carrier protein] reductase I: fabI; enoyl-[acyl-carrier protein] reductase II: ACIS_01056. Alternatively: Hexadecanoyl-[acp] + NADP+ <=> trans-Hexadec-2-enoyl-[acp] + NADPH + H+ (R04970, EC 1.3.1.10). Catalysed by enoyl-[acyl-carrier protein] reductase I: fabI.

Reaction sequence 2 (genes listed for only part of it)
1. Acetyl-CoA => Malonyl-CoA. Reaction R00742. No gene is listed for this step.
2. Malonyl-CoA => Malonyl-[acyl-carrier protein]. Malonyl-CoA + Acyl-carrier protein <=> CoA + Malonyl-[acyl-carrier protein] (R01626, EC 2.3.1.39). Catalysed by [acyl-carrier-protein] S-malonyltransferase: fabD (ACIS_01160).
3. From the substrate of step 1: Acetyl-CoA => Acetyl-[acyl-carrier protein]. Reaction R01624. No gene is listed for this step.
4. Acetyl-[acyl-carrier protein] + Malonyl-[acyl-carrier protein] => Acetoacetyl-[acp]. Reaction R04355 (fabF), as in step 1 of reaction sequence 1.
  Alternative to steps 3-4: Acetyl-CoA + Malonyl-[acyl-carrier protein] => Acetoacetyl-[acp]. Acetyl-CoA + Malonyl-[acyl-carrier protein] <=> Acetoacetyl-[acp] + CoA + CO2 (R10707, EC 2.3.1.180). Catalysed by 3-oxoacyl-[acyl-carrier-protein] synthase III: fabH (ACIS_00474).

Further reactions
  Hexadecanoyl-[acp] => 3-Oxostearoyl-[acp]. Hexadecanoyl-[acp] + Malonyl-[acyl-carrier protein] <=> 3-Oxostearoyl-[acp] + Acyl-carrier protein + CO2 (R07762, EC 2.3.1.179). Catalysed by 3-oxoacyl-[acyl-carrier-protein] synthase II: fabF.
  3-Oxostearoyl-[acp] => (3R)-3-Hydroxyoctadecanoyl-[acyl-carrier protein]. 3-Oxostearoyl-[acp] + NADPH + H+ <=> (3R)-3-Hydroxyoctadecanoyl-[acyl-carrier protein] + NADP+ (R07763, EC 1.1.1.100). Catalysed by 3-oxoacyl-[acyl-carrier protein] reductase: fabG.
  (3R)-3-Hydroxyoctadecanoyl-[acyl-carrier protein] => (2E)-Octadecenoyl-[acp]. (3R)-3-Hydroxyoctadecanoyl-[acyl-carrier protein] <=> (2E)-Octadecenoyl-[acp] + H2O (R07764, EC 2.3.1.-, 4.2.1.-). Catalysed by 3-hydroxyacyl-[acyl-carrier-protein] dehydratase: fabZ.
  (2E)-Octadecenoyl-[acp] => Octadecanoyl-[acyl-carrier protein]. (2E)-Octadecenoyl-[acp] + NADH + H+ <=> Octadecanoyl-[acyl-carrier protein] + NAD+ (R07765, EC 1.3.1.9). Catalysed by enoyl-[acyl-carrier protein] reductase I: fabI; enoyl-[acyl-carrier protein] reductase II: ACIS_01056.

Name of this pathway: Fatty acid metabolism - Anaplasma centrale
KEGG pathway acn01212
Class: Pathway map

Modules complete in this genome
  Fatty acid biosynthesis, elongation (M00083)
